Pathway: Microbial metabolism in diverse environments - Bacillus altitudinis (part 1 of 2)
KEGG pathway balt01120
Organism: Bacillus altitudinis (Prokaryotes > Bacteria > Bacilli > Bacillus)
Genes are placed on KEGG's reference pathway by orthology. The organism may not use every step.
Class: Pathway map

## Pentose phosphate pathway (Pentose phosphate cycle) (module M00004, complete in this genome)
1. beta-D-Glucose 6-phosphate <=> D-Glucono-1,5-lactone 6-phosphate. beta-D-Glucose 6-phosphate + NADP+ <=> D-Glucono-1,5-lactone 6-phosphate + NADPH + H+ (R02736, EC 1.1.1.363, 1.1.1.49). Catalysed by glucose-6-phosphate 1-dehydrogenase: CFN77_11350. Alternatively: beta-D-Glucose 6-phosphate + NAD+ <=> D-Glucono-1,5-lactone 6-phosphate + NADH + H+ (R10907, EC 1.1.1.363, 1.1.1.388). Catalysed by glucose-6-phosphate 1-dehydrogenase: CFN77_11350; NAD+ dependent glucose-6-phosphate dehydrogenase: CFN77_14320.
2. D-Glucono-1,5-lactone 6-phosphate <=> 6-Phospho-D-gluconate. D-Glucono-1,5-lactone 6-phosphate + H2O <=> 6-Phospho-D-gluconate (R02035, EC 3.1.1.31). Catalysed by 6-phosphogluconolactonase: CFN77_13185.
3. 6-Phospho-D-gluconate <=> D-Ribulose 5-phosphate. 6-Phospho-D-gluconate + NADP+ <=> D-Ribulose 5-phosphate + CO2 + NADPH + H+ (R01528, EC 1.1.1.44). Catalysed by 6-phosphogluconate dehydrogenase: gndA (CFN77_11390). Alternatively: 6-Phospho-D-gluconate + NAD+ <=> D-Ribulose 5-phosphate + CO2 + NADH + H+ (R10221, EC 1.1.1.343). Catalysed by 6-phosphogluconate dehydrogenase: gndA.
4. D-Ribulose 5-phosphate <=> D-Xylulose 5-phosphate (R01529, EC 5.1.3.1). Catalysed by ribulose-phosphate 3-epimerase: CFN77_08075.
5. From the product of step 3: D-Ribulose 5-phosphate <=> D-Ribose 5-phosphate. D-Ribose 5-phosphate <=> D-Ribulose 5-phosphate (R01056, EC 5.3.1.6). Catalysed by ribose 5-phosphate isomerase B: rpiB (CFN77_17680).
6. D-Ribose 5-phosphate + D-Xylulose 5-phosphate <=> Sedoheptulose 7-phosphate + D-Glyceraldehyde 3-phosphate. Sedoheptulose 7-phosphate + D-Glyceraldehyde 3-phosphate <=> D-Ribose 5-phosphate + D-Xylulose 5-phosphate (R01641, EC 2.2.1.1). Catalysed by transketolase: tkt (CFN77_09255).
7. Sedoheptulose 7-phosphate + D-Glyceraldehyde 3-phosphate <=> D-Erythrose 4-phosphate + D-Fructose 6-phosphate (R08575, EC 2.2.1.2). Catalysed by transaldolase: CFN77_17765.
8. D-Erythrose 4-phosphate + D-Xylulose 5-phosphate <=> D-Fructose 6-phosphate + D-Glyceraldehyde 3-phosphate. D-Fructose 6-phosphate + D-Glyceraldehyde 3-phosphate <=> D-Erythrose 4-phosphate + D-Xylulose 5-phosphate (R01067, EC 2.2.1.1). Catalysed by transketolase: tkt.
9. D-Fructose 6-phosphate <=> alpha-D-Glucose 6-phosphate. alpha-D-Glucose 6-phosphate <=> D-Fructose 6-phosphate (R13199, EC 5.3.1.9). Catalysed by glucose-6-phosphate isomerase: CFN77_15120.
10. alpha-D-Glucose 6-phosphate <=> beta-D-Glucose 6-phosphate (R02739, EC 5.3.1.9). Catalysed by glucose-6-phosphate isomerase: CFN77_15120.

## Galacturonate degradation, bacteria, galacturonate => pyruvate + glyceraldehyde-3P (module M00631, complete in this genome)
1. D-Galacturonate <=> D-Tagaturonate (R01983, EC 5.3.1.12). Catalysed by glucuronate isomerase: CFN77_16010.
2. D-Tagaturonate <=> D-Altronate. D-Altronate + NAD+ <=> D-Tagaturonate + NADH + H+ (R02555, EC 1.1.1.58). Catalysed by tagaturonate reductase: CFN77_16000.
3. D-Altronate <=> 2-Dehydro-3-deoxy-D-gluconate. D-Altronate <=> 2-Dehydro-3-deoxy-D-gluconate + H2O (R01540, EC 4.2.1.7). Catalysed by altronate hydrolase: CFN77_15995.
4. 2-Dehydro-3-deoxy-D-gluconate <=> 2-Dehydro-3-deoxy-6-phospho-D-gluconate. ATP + 2-Dehydro-3-deoxy-D-gluconate <=> ADP + 2-Dehydro-3-deoxy-6-phospho-D-gluconate (R01541, EC 2.7.1.45). Catalysed by 2-dehydro-3-deoxygluconokinase: CFN77_17215.
5. 2-Dehydro-3-deoxy-6-phospho-D-gluconate <=> Pyruvate + D-Glyceraldehyde 3-phosphate. 2-Dehydro-3-deoxy-6-phospho-D-gluconate <=> D-Glyceraldehyde 3-phosphate + Pyruvate (R05605, EC 4.1.2.14). Catalysed by 2-dehydro-3-deoxyphosphogluconate aldolase / (4S)-4-hydroxy-2-oxoglutarate aldolase: eda (CFN77_17210).

## Methylcitrate cycle (module M00982, complete in this genome)
1. Oxaloacetate + Propanoyl-CoA <=> 2-Methylcitrate. 2-Methylcitrate + CoA <=> Propanoyl-CoA + Oxaloacetate + H2O (R00931, EC 2.3.3.5). Catalysed by 2-methylcitrate synthase: citZ (CFN77_13745).
2. 2-Methylcitrate <=> 2-Methyl-trans-aconitate. Reaction R11263. No gene is listed for this step.
3. 2-Methyl-trans-aconitate <=> (Z)-But-2-ene-1,2,3-tricarboxylate. Reaction R11264. No gene is listed for this step.
Alternative to steps 2-3: 2-Methylcitrate <=> (Z)-But-2-ene-1,2,3-tricarboxylate. 2-Methylcitrate <=> (Z)-But-2-ene-1,2,3-tricarboxylate + H2O (R04424, EC 4.2.1.79). Catalysed by 2-methylcitrate dehydratase: CFN77_09965.
4. (Z)-But-2-ene-1,2,3-tricarboxylate <=> (2S,3R)-3-Hydroxybutane-1,2,3-tricarboxylate. (2S,3R)-3-Hydroxybutane-1,2,3-tricarboxylate <=> (Z)-But-2-ene-1,2,3-tricarboxylate + H2O (R04425, EC 4.2.1.99). Catalysed by aconitate hydratase A / 2-methylisocitrate dehydratase: acnA (CFN77_09305).
5. (2S,3R)-3-Hydroxybutane-1,2,3-tricarboxylate <=> Succinate. (2S,3R)-3-Hydroxybutane-1,2,3-tricarboxylate <=> Pyruvate + Succinate (R00409, EC 4.1.3.30). Catalysed by methylisocitrate lyase: prpB (CFN77_09960).
6. Succinate <=> Fumarate. Quinone + Succinate <=> Hydroquinone + Fumarate (R02164, EC 1.3.5.1). Catalysed by succinate dehydrogenase flavoprotein subunit: sdhA (CFN77_13460); succinate dehydrogenase iron-sulfur subunit: sdhB (CFN77_13455); succinate dehydrogenase cytochrome b subunit: CFN77_13465.
7. Fumarate <=> (S)-Malate. (S)-Malate <=> Fumarate + H2O (R01082, EC 4.2.1.2). Catalysed by fumarate hydratase, class II: fumC (CFN77_15870).
8. (S)-Malate <=> Oxaloacetate. (S)-Malate + NAD+ <=> Oxaloacetate + NADH + H+ (R00342, EC 1.1.1.37). Catalysed by malate dehydrogenase: mdh (CFN77_13735).

## Formaldehyde assimilation, ribulose monophosphate pathway (module M00345, complete in this genome)
1. D-Ribulose 5-phosphate + Formaldehyde <=> D-arabino-Hex-3-ulose 6-phosphate (R05338, EC 4.1.2.43). Catalysed by 3-hexulose-6-phosphate synthase: hxlA (CFN77_12450).
2. D-arabino-Hex-3-ulose 6-phosphate <=> D-Fructose 6-phosphate (R05339, EC 5.3.1.27). Catalysed by 6-phospho-3-hexuloisomerase: hxlB (CFN77_12445).
3. D-Fructose 6-phosphate <=> D-Fructose 1,6-bisphosphate. ATP + D-Fructose 6-phosphate <=> ADP + D-Fructose 1,6-bisphosphate (R00756, EC 2.7.1.11). Catalysed by 6-phosphofructokinase 1: CFN77_13770.
4. D-Fructose 1,6-bisphosphate <=> D-Glyceraldehyde 3-phosphate. D-Fructose 1,6-bisphosphate <=> Glycerone phosphate + D-Glyceraldehyde 3-phosphate (R01068, EC 4.1.2.13). Catalysed by fructose-bisphosphate aldolase, class II: CFN77_17770.

## Assimilatory sulfate reduction, sulfate => H2S (module M00176, complete in this genome)
1. Sulfate <=> Adenylyl sulfate. ATP + Sulfate <=> Diphosphate + Adenylyl sulfate (R00529, EC 2.7.7.4). Catalysed by sulfate adenylyltransferase: sat (CFN77_07975).
2. Adenylyl sulfate <=> 3'-Phosphoadenylyl sulfate. ATP + Adenylyl sulfate <=> ADP + 3'-Phosphoadenylyl sulfate (R00509, EC 2.7.1.25). Catalysed by adenylylsulfate kinase: cysC (CFN77_07980).
3. 3'-Phosphoadenylyl sulfate <=> Sulfite. Thioredoxin + 3'-Phosphoadenylyl sulfate <=> Thioredoxin disulfide + Sulfite + Adenosine 3',5'-bisphosphate (R02021, EC 1.8.4.8). Catalysed by phosphoadenosine phosphosulfate reductase: CFN77_07965.
4. Sulfite <=> Hydrogen sulfide. Hydrogen sulfide + 3 NADP+ + 3 H2O <=> Sulfite + 3 NADPH + 3 H+ (R00858, EC 1.8.1.2). Catalysed by sulfite reductase (NADPH) flavoprotein alpha-component: CFN77_09600; sulfite reductase (NADPH) hemoprotein beta-component: cysI (CFN77_09605).

## Assimilatory nitrate reduction, nitrate => ammonia (module M00531, complete in this genome)
1. Nitrate <=> Nitrite. Nitrite + Acceptor + H2O <=> Nitrate + Reduced acceptor (R00798, EC 1.7.99.-). Catalysed by assimilatory nitrate reductase catalytic subunit: CFN77_09790.
2. Nitrite <=> Ammonia. Ammonia + 3 NAD+ + 2 H2O <=> Nitrite + 3 NADH + 3 H+ (R00787, EC 1.7.1.4). Catalysed by nitrite reductase [NAD(P)H] small subunit: nirD (CFN77_09780); nitrite reductase [NAD(P)H] large subunit: CFN77_09785. Alternatively: Ammonia + 3 NADP+ + 2 H2O <=> Nitrite + 3 NADPH + 3 H+ (R00789, EC 1.7.1.4). Catalysed by nitrite reductase [NAD(P)H] small subunit: nirD; nitrite reductase [NAD(P)H] large subunit: CFN77_09785.

## Phosphate acetyltransferase-acetate kinase pathway, acetyl-CoA => acetate (module M00579, complete in this genome)
1. Acetyl-CoA <=> Acetyl phosphate. Acetyl-CoA + Orthophosphate <=> CoA + Acetyl phosphate (R00230, EC 2.3.1.8). Catalysed by phosphate acetyltransferase: pta (CFN77_18040).
2. Acetyl phosphate <=> Acetate. ATP + Acetate <=> ADP + Acetyl phosphate (R00315, EC 2.7.2.1). Catalysed by acetate kinase: CFN77_13860.

## Reductive pentose phosphate cycle (Calvin cycle) (module M00165, partly present)
1. CO2 + D-Ribulose 1,5-bisphosphate <=> 3-Phospho-D-glycerate. Reaction R00024. No gene is listed for this step.
2. 3-Phospho-D-glycerate <=> 3-Phospho-D-glyceroyl phosphate. ATP + 3-Phospho-D-glycerate <=> ADP + 3-Phospho-D-glyceroyl phosphate (R01512, EC 2.7.2.3). Catalysed by phosphoglycerate kinase: pgk (CFN77_16345).
3. 3-Phospho-D-glyceroyl phosphate <=> D-Glyceraldehyde 3-phosphate. D-Glyceraldehyde 3-phosphate + Orthophosphate + NAD+ <=> 3-Phospho-D-glyceroyl phosphate + NADH + H+ (R01061, EC 1.2.1.12, 1.2.1.59). Catalysed by glyceraldehyde 3-phosphate dehydrogenase (phosphorylating): gap (CFN77_16350); glyceraldehyde-3-phosphate dehydrogenase (NAD(P)+) (phosphorylating): CFN77_13700. Alternatively: D-Glyceraldehyde 3-phosphate + Orthophosphate + NADP+ <=> 3-Phospho-D-glyceroyl phosphate + NADPH + H+ (R01063, EC 1.2.1.59). Catalysed by glyceraldehyde-3-phosphate dehydrogenase (NAD(P)+) (phosphorylating): CFN77_13700.
4. D-Glyceraldehyde 3-phosphate <=> Glycerone phosphate (R01015, EC 5.3.1.1). Catalysed by triosephosphate isomerase (TIM): CFN77_16340.
5. D-Glyceraldehyde 3-phosphate + Glycerone phosphate <=> D-Fructose 1,6-bisphosphate. Reaction R01068 (CFN77_17770), as in step 4 of module M00345.
6. D-Fructose 1,6-bisphosphate <=> D-Fructose 6-phosphate. D-Fructose 1,6-bisphosphate + H2O <=> D-Fructose 6-phosphate + Orthophosphate (R00762, EC 3.1.3.11). Catalysed by fructose-1,6-bisphosphatase II: glpX (CFN77_17755).
7. D-Fructose 6-phosphate + D-Glyceraldehyde 3-phosphate <=> D-Erythrose 4-phosphate + D-Xylulose 5-phosphate. Reaction R01067 (tkt), as in step 8 of module M00004.
8. D-Erythrose 4-phosphate + Glycerone phosphate <=> Sedoheptulose 1,7-bisphosphate. Sedoheptulose 1,7-bisphosphate <=> Glycerone phosphate + D-Erythrose 4-phosphate (R01829, EC 4.1.2.13). Catalysed by fructose-bisphosphate aldolase, class II: CFN77_17770.
9. From the product of step 7: D-Erythrose 4-phosphate + D-Fructose 6-phosphate <=> Sedoheptulose 7-phosphate + D-Glyceraldehyde 3-phosphate. Reaction R08575 (CFN77_17765), as in step 7 of module M00004.
10. From the product of step 8: Sedoheptulose 1,7-bisphosphate <=> Sedoheptulose 7-phosphate. Reaction R01845. No gene is listed for this step.
11. Sedoheptulose 7-phosphate + D-Glyceraldehyde 3-phosphate <=> D-Ribose 5-phosphate + D-Xylulose 5-phosphate. Reaction R01641 (tkt), as in step 6 of module M00004.
12. D-Ribose 5-phosphate <=> D-Ribulose 5-phosphate. Reaction R01056 (rpiB), as in step 5 of module M00004.
13. From the product of step 11: D-Xylulose 5-phosphate <=> D-Ribulose 5-phosphate. Reaction R01529 (CFN77_08075), as in step 4 of module M00004.
14. D-Ribulose 5-phosphate <=> D-Ribulose 1,5-bisphosphate. Reaction R01523. No gene is listed for this step.

## Reductive citrate cycle (Arnon-Buchanan cycle) (module M00173, partly present)
1. Acetyl-CoA <=> Pyruvate. Reaction R01196 or R10866. No gene is listed for this step.
2. Pyruvate <=> Phosphoenolpyruvate. Reaction R00199 or R00206. No gene is listed for this step.
3. Phosphoenolpyruvate <=> Oxaloacetate. Reaction R00345. No gene is listed for this step.
Alternative to steps 2-3: Pyruvate <=> Oxaloacetate. ATP + Pyruvate + HCO3- <=> ADP + Orthophosphate + Oxaloacetate (R00344, EC 6.4.1.1). Catalysed by pyruvate carboxylase: pyc (CFN77_07565).
4. Oxaloacetate <=> (S)-Malate. Reaction R00342 (mdh), as in step 8 of module M00982.
5. (S)-Malate <=> Fumarate. Reaction R01082 (fumC), as in step 7 of module M00982.
6. Fumarate <=> Succinate. Reaction R02164 (sdhA, sdhB, CFN77_13465), as in step 6 of module M00982.
7. Succinate <=> Succinyl-CoA. ATP + Succinate + CoA <=> ADP + Orthophosphate + Succinyl-CoA (R00405, EC 6.2.1.5). Catalysed by succinyl-CoA synthetase alpha subunit: sucD (CFN77_08225); succinyl-CoA synthetase beta subunit: CFN77_08220.
8. Succinyl-CoA <=> 2-Oxoglutarate. Reaction R01197. No gene is listed for this step.
9. 2-Oxoglutarate <=> Isocitrate. Isocitrate + NADP+ <=> 2-Oxoglutarate + CO2 + NADPH + H+ (R00267, EC 1.1.1.42). Catalysed by isocitrate dehydrogenase: CFN77_13740.
10. Isocitrate <=> cis-Aconitate. Isocitrate <=> cis-Aconitate + H2O (R01900, EC 4.2.1.3). Catalysed by aconitate hydratase A / 2-methylisocitrate dehydratase: acnA.
11. cis-Aconitate <=> Citrate. Citrate <=> cis-Aconitate + H2O (R01325, EC 4.2.1.3). Catalysed by aconitate hydratase A / 2-methylisocitrate dehydratase: acnA.
12. Citrate <=> (3S)-Citryl-CoA. Reaction R01322. No gene is listed for this step.
13. (3S)-Citryl-CoA <=> Oxaloacetate + Acetyl-CoA. Reaction R00354. No gene is listed for this step.

## Ectoine biosynthesis, aspartate => ectoine (module M00033, partly present)
1. L-Aspartate <=> 4-Phospho-L-aspartate. ATP + L-Aspartate <=> ADP + 4-Phospho-L-aspartate (R00480, EC 2.7.2.4). Catalysed by aspartate kinase: CFN77_02190, dapG (CFN77_08730), CFN77_13495.
2. 4-Phospho-L-aspartate <=> L-Aspartate 4-semialdehyde. L-Aspartate 4-semialdehyde + Orthophosphate + NADP+ <=> 4-Phospho-L-aspartate + NADPH + H+ (R02291, EC 1.2.1.11). Catalysed by aspartate-semialdehyde dehydrogenase: asd (CFN77_08725).
3. L-Aspartate 4-semialdehyde <=> L-2,4-Diaminobutanoate. L-Glutamate + L-Aspartate 4-semialdehyde <=> 2-Oxoglutarate + L-2,4-Diaminobutanoate (R06977, EC 2.6.1.76). Catalysed by diaminobutyrate-2-oxoglutarate transaminase: CFN77_05440.
4. L-2,4-Diaminobutanoate <=> N(gamma)-Acetyldiaminobutyrate. Reaction R06978. No gene is listed for this step.
5. N(gamma)-Acetyldiaminobutyrate <=> Ectoine. Reaction R06979. No gene is listed for this step.

## Further reactions
Acetyl-CoA <=> Malonyl-CoA. ATP + Acetyl-CoA + HCO3- <=> ADP + Orthophosphate + Malonyl-CoA (R00742, EC 6.4.1.2). Catalysed by acetyl-CoA carboxylase, biotin carboxylase subunit: CFN77_09640, accC (CFN77_11590); acetyl-CoA carboxylase carboxyl transferase subunit alpha: accA (CFN77_13775); acetyl-CoA carboxylase carboxyl transferase subunit beta: accD (CFN77_13780); acetyl-CoA carboxylase biotin carboxyl carrier protein: CFN77_09635, accB (CFN77_11595).
Propanoyl-CoA <=> (S)-Methylmalonyl-CoA. ATP + Propanoyl-CoA + HCO3- <=> ADP + Orthophosphate + (S)-Methylmalonyl-CoA (R01859, EC 6.4.1.3). Catalysed by propionyl-CoA carboxylase beta subunit: CFN77_11420.
(S)-Methylmalonyl-CoA <=> (R)-Methylmalonyl-CoA. (R)-Methylmalonyl-CoA <=> (S)-Methylmalonyl-CoA (R02765, EC 5.1.99.1). Catalysed by methylmalonyl-CoA/ethylmalonyl-CoA epimerase: mce (CFN77_11425).
Crotonoyl-CoA <=> (S)-3-Hydroxybutanoyl-CoA. (S)-3-Hydroxybutanoyl-CoA <=> Crotonoyl-CoA + H2O (R03026, EC 4.2.1.17). Catalysed by enoyl-CoA hydratase: CFN77_13525.
(S)-3-Hydroxybutanoyl-CoA <=> Acetoacetyl-CoA. (S)-3-Hydroxybutanoyl-CoA + NAD+ <=> Acetoacetyl-CoA + NADH + H+ (R01975, EC 1.1.1.35). Catalysed by 3-hydroxyacyl-CoA dehydrogenase: CFN77_15795.
Acetoacetyl-CoA <=> Acetyl-CoA. 2 Acetyl-CoA <=> CoA + Acetoacetyl-CoA (R00238, EC 2.3.1.16, 2.3.1.9). Catalysed by acetyl-CoA C-acetyltransferase: CFN77_12680, CFN77_17820; acetyl-CoA acyltransferase: CFN77_15790.
Catechol <=> 2-Hydroxymuconate semialdehyde. Catechol + Oxygen <=> 2-Hydroxymuconate semialdehyde (R00816, EC 1.13.11.2). Catalysed by catechol 2,3-dioxygenase: CFN77_18635.
2-Hydroxymuconate <=> gamma-Oxalocrotonate (R03966, EC 5.3.2.6). Catalysed by 4-oxalocrotonate tautomerase: CFN77_17915.
4-Methylcatechol <=> 2-Hydroxy-5-methyl-cis,cis-muconic semialdehyde. 4-Methylcatechol + Oxygen <=> 2-Hydroxy-5-methyl-cis,cis-muconic semialdehyde (R05295, EC 1.13.11.2). Catalysed by catechol 2,3-dioxygenase: CFN77_18635.
2-Hydroxy-5-methyl-cis,cis-muconate <=> 2-Oxo-5-methyl-cis-muconate (R05389, EC 5.3.2.6). Catalysed by 4-oxalocrotonate tautomerase: CFN77_17915.
(R)-3-Hydroxybutanoyl-CoA <=> Crotonoyl-CoA. (R)-3-Hydroxybutanoyl-CoA <=> Crotonoyl-CoA + H2O (R03027, EC 4.2.1.55). Catalysed by 3-hydroxybutyryl-CoA dehydratase: CFN77_01315.
(2S)-Ethylmalonyl-CoA <=> (2R)-Ethylmalonyl-CoA (R09979, EC 5.1.99.1). Catalysed by methylmalonyl-CoA/ethylmalonyl-CoA epimerase: mce.
Oxaloacetate + Acetyl-CoA <=> Citrate. Citrate + CoA <=> Acetyl-CoA + H2O + Oxaloacetate (R00351, EC 2.3.3.1, 2.3.3.5). Catalysed by citrate synthase: mmgD (CFN77_09970); 2-methylcitrate synthase: citZ.
Isocitrate <=> Oxalosuccinate. Isocitrate + NADP+ <=> Oxalosuccinate + NADPH + H+ (R01899, EC 1.1.1.42). Catalysed by isocitrate dehydrogenase: CFN77_13740.
Oxalosuccinate <=> 2-Oxoglutarate. Oxalosuccinate <=> 2-Oxoglutarate + CO2 (R00268, EC 1.1.1.42). Catalysed by isocitrate dehydrogenase: CFN77_13740.
2-Oxoglutarate <=> L-Glutamate. L-Glutamate + NADP+ + H2O <=> 2-Oxoglutarate + Ammonia + NADPH + H+ (R00248, EC 1.4.1.13, 1.4.1.4). Catalysed by glutamate dehydrogenase (NADP+): CFN77_18535; glutamate synthase (NADPH) large chain: CFN77_09810; glutamate synthase (NADPH) small chain: gltD (CFN77_09805).
5-Aminopentanoate <=> 5-Oxopentanoate. 5-Aminopentanoate + 2-Oxoglutarate <=> 5-Oxopentanoate + L-Glutamate (R02274, EC 2.6.1.48). Catalysed by 4-aminobutyrate aminotransferase / (S)-3-amino-2-methylpropionate transaminase / 5-aminovalerate transaminase: gabT (CFN77_02230).
5-Oxopentanoate <=> Glutarate. 5-Oxopentanoate + NAD+ + H2O <=> Glutarate + NADH + H+ (R02401, EC 1.2.1.20). Catalysed by succinate-semialdehyde dehydrogenase / glutarate-semialdehyde dehydrogenase: CFN77_02240.
Glycine <=> L-Serine. 5,10-Methylenetetrahydrofolate + Glycine + H2O <=> Tetrahydrofolate + L-Serine (R00945, EC 2.1.2.1). Catalysed by glycine hydroxymethyltransferase: CFN77_17670.
Hydroxypyruvate <=> D-Glycerate. D-Glycerate + NAD+ <=> Hydroxypyruvate + NADH + H+ (R01388, EC 1.1.1.26, 1.1.1.81). Catalysed by glyoxylate reductase: CFN77_15525; glyoxylate/hydroxypyruvate/2-ketogluconate reductase: CFN77_16590.
D-Glycerate <=> 2-Phospho-D-glycerate. D-Glycerate + ATP <=> 2-Phospho-D-glycerate + ADP (R08572, EC 2.7.1.165). Catalysed by glycerate 2-kinase: CFN77_19115.
2-Phospho-D-glycerate <=> Phosphoenolpyruvate. 2-Phospho-D-glycerate <=> Phosphoenolpyruvate + H2O (R00658, EC 4.2.1.11). Catalysed by enolase 1/2/3: eno (CFN77_16330).
4-Methylbenzyl alcohol <=> p-Tolualdehyde. 4-Methylbenzyl alcohol + NAD+ <=> p-Tolualdehyde + NADH + H+ (R05282, EC 1.1.1.90). Catalysed by aryl-alcohol dehydrogenase: CFN77_06410.
2-Methylbenzyl alcohol <=> 2-Methylbenzaldehyde. 2-Methylbenzyl alcohol + NAD+ <=> 2-Methylbenzaldehyde + NADH + H+ (R05348, EC 1.1.1.90). Catalysed by aryl-alcohol dehydrogenase: CFN77_06410.
3-Methylbenzyl alcohol <=> 3-Methylbenzaldehyde. 3-Methylbenzyl alcohol + NAD+ <=> 3-Methylbenzaldehyde + NADH + H+ (R05347, EC 1.1.1.90). Catalysed by aryl-alcohol dehydrogenase: CFN77_06410.
(3S)-3-Hydroxyadipyl-CoA <=> 3-Oxoadipyl-CoA. (3S)-3-Hydroxyadipyl-CoA + NAD+ <=> 3-Oxoadipyl-CoA + NADH + H+ (R06941, EC 1.1.1.157). Catalysed by 3-hydroxybutyryl-CoA dehydrogenase: CFN77_17815.
3-Oxoadipyl-CoA <=> Succinyl-CoA. Succinyl-CoA + Acetyl-CoA <=> CoA + 3-Oxoadipyl-CoA (R00829, EC 2.3.1.16). Catalysed by acetyl-CoA acyltransferase: CFN77_15790.
Acetate <=> Acetyl-CoA. ATP + Acetate + CoA <=> AMP + Diphosphate + Acetyl-CoA (R00235, EC 6.2.1.1). Catalysed by acetyl-CoA synthetase: CFN77_09615, CFN77_13975, acsA (CFN77_14065).
Formate + Tetrahydrofolate <=> 10-Formyltetrahydrofolate. Tetrahydrofolate + Formate + ATP <=> ADP + Orthophosphate + 10-Formyltetrahydrofolate (R00943, EC 6.3.4.3). Catalysed by formate--tetrahydrofolate ligase: CFN77_10355.
10-Formyltetrahydrofolate <=> 5,10-Methenyltetrahydrofolate. 5,10-Methenyltetrahydrofolate + H2O <=> 10-Formyltetrahydrofolate + H+ (R01655, EC 3.5.4.9). Catalysed by methylenetetrahydrofolate dehydrogenase (NADP+) / methenyltetrahydrofolate cyclohydrolase: folD (CFN77_11575).
5,10-Methenyltetrahydrofolate <=> 5,10-Methylenetetrahydrofolate. 5,10-Methylenetetrahydrofolate + NADP+ <=> 5,10-Methenyltetrahydrofolate + NADPH (R01220, EC 1.5.1.5). Catalysed by methylenetetrahydrofolate dehydrogenase (NADP+) / methenyltetrahydrofolate cyclohydrolase: folD.
5,10-Methylenetetrahydrofolate <=> 5-Methyltetrahydrofolate. 5-Methyltetrahydrofolate + NAD+ <=> 5,10-Methylenetetrahydrofolate + NADH + H+ (R07168, EC 1.5.1.54). Catalysed by methionine synthase / methylenetetrahydrofolate reductase (NADH): CFN77_05485.
(2R)-3-Sulfolactate <=> 3-Sulfopyruvate. (2R)-3-Sulfolactate + NAD+ <=> 3-Sulfopyruvate + NADH + H+ (R07136, EC 1.1.1.37). Catalysed by malate dehydrogenase: mdh.
Ascorbate <=> L-Ascorbate 6-phosphate. Protein N(pi)-phospho-L-histidine + Ascorbate <=> Protein histidine + L-Ascorbate 6-phosphate (R07671, EC 2.7.1.194). Catalysed by ascorbate PTS system EIIB component: CFN77_09505; ascorbate PTS system EIIC component: CFN77_09500.
L-Ribulose 5-phosphate <=> D-Xylulose 5-phosphate (R05850, EC 5.1.3.4). Catalysed by L-ribulose-5-phosphate 4-epimerase: CFN77_12415.
3-Oxopropanoate <=> Acetyl-CoA. 3-Oxopropanoate + CoA + NAD+ <=> Acetyl-CoA + CO2 + NADH + H+ (R00705, EC 1.2.1.18, 1.2.1.27). Catalysed by malonate-semialdehyde dehydrogenase (acetylating) / methylmalonate-semialdehyde dehydrogenase: mmsA (CFN77_09465).
3-Oxopropanoate <=> Acetyl-CoA. 3-Oxopropanoate + CoA + NADP+ <=> Acetyl-CoA + CO2 + NADPH + H+ (R00706, EC 1.2.1.18). Catalysed by malonate-semialdehyde dehydrogenase (acetylating) / methylmalonate-semialdehyde dehydrogenase: mmsA.
Oxaloacetate <=> Phosphoenolpyruvate. ATP + Oxaloacetate <=> ADP + Phosphoenolpyruvate + CO2 (R00341, EC 4.1.1.49). Catalysed by phosphoenolpyruvate carboxykinase (ATP): pckA (CFN77_14430).
Benzyl alcohol <=> Benzaldehyde. Benzyl alcohol + NAD+ <=> Benzaldehyde + NADH + H+ (R01763, EC 1.1.1.90). Catalysed by aryl-alcohol dehydrogenase: CFN77_06410.
Acetaldehyde <=> Acetate. Acetaldehyde + NAD+ + H2O <=> Acetate + NADH + H+ (R00710, EC 1.2.1.3). Catalysed by aldehyde dehydrogenase (NAD+): CFN77_09595, CFN77_10025, CFN77_18185.
